A KEGG organism pathway
Organism: Clostridium perfringens 13 (Prokaryotes > Bacteria > Clostridia > Clostridium)
Projected from a reference pathway through KEGG orthologs, so not all of it need apply to this organism.

Reactions
* L-Tyrosine => L-Tyrosyl-tRNA(Tyr). ATP + L-Tyrosine + tRNA(Tyr) <=> AMP + Diphosphate + L-Tyrosyl-tRNA(Tyr) (R02918, EC 6.1.1.1). Catalysed by tyrosyl-tRNA synthetase: CPE0652.
* L-Alanine => L-Alanyl-tRNA. ATP + L-Alanine + tRNA(Ala) <=> AMP + Diphosphate + L-Alanyl-tRNA (R03038, EC 6.1.1.7). Catalysed by alanyl-tRNA synthetase: CPE0718, CPE1780.
* L-Arginine => L-Arginyl-tRNA(Arg). ATP + L-Arginine + tRNA(Arg) <=> AMP + Diphosphate + L-Arginyl-tRNA(Arg) (R03646, EC 6.1.1.19). Catalysed by arginyl-tRNA synthetase: CPE1661.
* L-Asparagine => L-Asparaginyl-tRNA(Asn). ATP + L-Asparagine + tRNA(Asn) <=> AMP + Diphosphate + L-Asparaginyl-tRNA(Asn) (R03648, EC 6.1.1.22). Catalysed by asparaginyl-tRNA synthetase: CPE2500.
* L-Cysteine => L-Cysteinyl-tRNA(Cys). ATP + L-Cysteine + tRNA(Cys) <=> AMP + Diphosphate + L-Cysteinyl-tRNA(Cys) (R03650, EC 6.1.1.16). Catalysed by cysteinyl-tRNA synthetase: CPE2427.
* L-Glutamine => Glutaminyl-tRNA. ATP + L-Glutamine + tRNA(Gln) <=> AMP + Diphosphate + Glutaminyl-tRNA (R03652, EC 6.1.1.18). Catalysed by glutaminyl-tRNA synthetase: CPE0645.
* Glycine => Glycyl-tRNA(Gly). ATP + Glycine + tRNA(Gly) <=> AMP + Diphosphate + Glycyl-tRNA(Gly) (R03654, EC 6.1.1.14). Catalysed by glycyl-tRNA synthetase: CPE2464.
* L-Histidine => L-Histidyl-tRNA(His). ATP + L-Histidine + tRNA(His) <=> AMP + Diphosphate + L-Histidyl-tRNA(His) (R03655, EC 6.1.1.21). Catalysed by histidyl-tRNA synthetase: CPE1934.
* L-Isoleucine => L-Isoleucyl-tRNA(Ile). ATP + L-Isoleucine + tRNA(Ile) <=> AMP + Diphosphate + L-Isoleucyl-tRNA(Ile) (R03656, EC 6.1.1.5). Catalysed by isoleucyl-tRNA synthetase: CPE2541.
* L-Leucine => L-Leucyl-tRNA. ATP + L-Leucine + tRNA(Leu) <=> AMP + Diphosphate + L-Leucyl-tRNA (R03657, EC 6.1.1.4). Catalysed by leucyl-tRNA synthetase: CPE0670.
* L-Lysine => L-Lysyl-tRNA. ATP + L-Lysine + tRNA(Lys) <=> AMP + Diphosphate + L-Lysyl-tRNA (R03658, EC 6.1.1.6). Catalysed by lysyl-tRNA synthetase, class II: CPE2465.
* L-Methionine => L-Methionyl-tRNA. ATP + L-Methionine + tRNA(Met) <=> AMP + Diphosphate + L-Methionyl-tRNA (R03659, EC 6.1.1.10). Catalysed by methionyl-tRNA synthetase: CPE2523, CPE2524.
* L-Methionyl-tRNA + 10-Formyltetrahydrofolate <=> Tetrahydrofolate + N-Formylmethionyl-tRNA (R03940, EC 2.1.2.9). Catalysed by methionyl-tRNA formyltransferase: CPE1743.
* L-Phenylalanine => L-Phenylalanyl-tRNA(Phe). ATP + L-Phenylalanine + tRNA(Phe) <=> AMP + Diphosphate + L-Phenylalanyl-tRNA(Phe) (R03660, EC 6.1.1.20). Catalysed by phenylalanyl-tRNA synthetase alpha chain: CPE1886; phenylalanyl-tRNA synthetase beta chain: CPE1885.
* L-Proline => L-Prolyl-tRNA(Pro). ATP + L-Proline + tRNA(Pro) <=> AMP + Diphosphate + L-Prolyl-tRNA(Pro) (R03661, EC 6.1.1.15). Catalysed by prolyl-tRNA synthetase: CPE2428.
* L-Serine => L-Seryl-tRNA(Ser). ATP + L-Serine + tRNA(Ser) <=> AMP + Diphosphate + L-Seryl-tRNA(Ser) (R03662, EC 6.1.1.11). Catalysed by seryl-tRNA synthetase: CPE0014.
* L-Threonine => L-Threonyl-tRNA(Thr). ATP + L-Threonine + tRNA(Thr) <=> AMP + Diphosphate + L-Threonyl-tRNA(Thr) (R03663, EC 6.1.1.3). Catalysed by threonyl-tRNA synthetase: CPE2322.
* L-Tryptophan => L-Tryptophanyl-tRNA(Trp). ATP + L-Tryptophan + tRNA(Trp) <=> AMP + Diphosphate + L-Tryptophanyl-tRNA(Trp) (R03664, EC 6.1.1.2). Catalysed by tryptophanyl-tRNA synthetase: CPE0633.
* L-Valine => L-Valyl-tRNA(Val). ATP + L-Valine + tRNA(Val) <=> AMP + Diphosphate + L-Valyl-tRNA(Val) (R03665, EC 6.1.1.9). Catalysed by valyl-tRNA synthetase: CPE1919.
* L-Aspartate => L-Aspartyl-tRNA(Asp). tRNA(Asp) + L-Aspartate + ATP <=> L-Aspartyl-tRNA(Asp) + Diphosphate + AMP (R05577, EC 6.1.1.12). Catalysed by aspartyl-tRNA synthetase: CPE1933.
* L-Glutamate => L-Glutamyl-tRNA(Glu). tRNA(Glu) + L-Glutamate + ATP <=> L-Glutamyl-tRNA(Glu) + Diphosphate + AMP (R05578, EC 6.1.1.17). Catalysed by glutamyl-tRNA synthetase: CPE0998.
* L-Serine => L-Seryl-tRNA(Sec). ATP + L-Serine + tRNA(Sec) <=> AMP + Diphosphate + L-Seryl-tRNA(Sec) (R08218, EC 6.1.1.11). Catalysed by seryl-tRNA synthetase: CPE0014.
* L-Seryl-tRNA(Sec) => L-Selenocysteinyl-tRNA(Sec). L-Seryl-tRNA(Sec) + Selenophosphoric acid <=> L-Selenocysteinyl-tRNA(Sec) + Orthophosphate (R08219, EC 2.9.1.1). Catalysed by L-seryl-tRNA(Ser) seleniumtransferase: CPE2117.

Other genes on the map
* trnA-Ala-1: trnA-Ala-1 [K14218]
* trnA-Ala-2: trnA-Ala-2 [K14218]
* trnA-Ala-3: trnA-Ala-3 [K14218]
* trnA-Ala-4: trnA-Ala-4 [K14218]
* trnA-Ala-5: trnA-Ala-5 [K14218]
* trnA-Ala-6: trnA-Ala-6 [K14218]
* trnA-Arg-1: trnA-Arg-1 [K14219]
* trnA-Arg-2: trnA-Arg-2 [K14219]
* trnA-Arg-3: trnA-Arg-3 [K14219]
* trnA-Arg-4: trnA-Arg-4 [K14219]
* trnA-Arg-5: trnA-Arg-5 [K14219]
* trnA-Arg-6: trnA-Arg-6 [K14219]
* trnA-Asn-1: trnA-Asn-1 [K14220]
* trnA-Asn-2: trnA-Asn-2 [K14220]
* trnA-Asn-3: trnA-Asn-3 [K14220]
* trnA-Asn-4: trnA-Asn-4 [K14220]
* trnA-Asp-1: trnA-Asp-1 [K14221]
* trnA-Asp-2: trnA-Asp-2 [K14221]
* trnA-Asp-3: trnA-Asp-3 [K14221]
* trnA-Cys-1: trnA-Cys-1 [K14222]
* trnA-Cys-2: trnA-Cys-2 [K14222]
* trnA-Gln-1: trnA-Gln-1 [K14223]
* trnA-Gln-2: trnA-Gln-2 [K14223]
* trnA-Lys-7: trnA-Lys-7 [K14223]
* trnA-Glu-1: trnA-Glu-1 [K14224]
* trnA-Glu-2: trnA-Glu-2 [K14224]
* trnA-Glu-3: trnA-Glu-3 [K14224]
* trnA-Lys-9: trnA-Lys-9 [K14224]
* trnA-Gly-1: trnA-Gly-1 [K14225]
* trnA-Gly-10: trnA-Gly-10 [K14225]
* trnA-Gly-11: trnA-Gly-11 [K14225]
* trnA-Gly-2: trnA-Gly-2 [K14225]
* trnA-Gly-3: trnA-Gly-3 [K14225]
* trnA-Gly-4: trnA-Gly-4 [K14225]
* trnA-Gly-5: trnA-Gly-5 [K14225]
* trnA-Gly-6: trnA-Gly-6 [K14225]
* trnA-Gly-7: trnA-Gly-7 [K14225]
* trnA-Gly-8: trnA-Gly-8 [K14225]
* trnA-Gly-9: trnA-Gly-9 [K14225]
* trnA-His-1: trnA-His-1 [K14226]
* trnA-His-2: trnA-His-2 [K14226]
* trnA-Ile-1: trnA-Ile-1 [K14227]
* trnA-Ile-2: trnA-Ile-2 [K14227]
* trnA-Ile-3: trnA-Ile-3 [K14227]
* trnA-Ile-4: trnA-Ile-4 [K14227]
* trnA-Leu-1: trnA-Leu-1 [K14228]
* trnA-Leu-2: trnA-Leu-2 [K14228]
* trnA-Leu-3: trnA-Leu-3 [K14228]
* trnA-Leu-4: trnA-Leu-4 [K14228]
* trnA-Leu-5: trnA-Leu-5 [K14228]
* trnA-Leu-6: trnA-Leu-6 [K14228]
* trnA-Leu-7: trnA-Leu-7 [K14228]
* trnA-Leu-8: trnA-Leu-8 [K14228]
* trnA-Leu-9: trnA-Leu-9 [K14228]
* trnA-Lys-1: trnA-Lys-1 [K14229]
* trnA-Lys-2: trnA-Lys-2 [K14229]
* trnA-Lys-3: trnA-Lys-3 [K14229]
* trnA-Lys-4: trnA-Lys-4 [K14229]
* trnA-Lys-5: trnA-Lys-5 [K14229]
* trnA-Lys-6: trnA-Lys-6 [K14229]
* trnA-Lys-8: trnA-Lys-8 [K14229]
* trnA-Met-1: trnA-Met-1 [K14230]
* trnA-Met-2: trnA-Met-2 [K14230]
* trnA-Met-3: trnA-Met-3 [K14230]
* trnA-Met-4: trnA-Met-4 [K14230]
* trnA-Met-5: trnA-Met-5 [K14230]
* trnA-Met-6: trnA-Met-6 [K14230]
* trnA-Met-7: trnA-Met-7 [K14230]
* trnA-Met-8: trnA-Met-8 [K14230]
* trnA-Phe-1: trnA-Phe-1 [K14231]
* trnA-Phe-2: trnA-Phe-2 [K14231]
* trnA-Phe-3: trnA-Phe-3 [K14231]
* trnA-Phe-4: trnA-Phe-4 [K14231]
* trnA-Pro-1: trnA-Pro-1 [K14232]
* trnA-Pro-2: trnA-Pro-2 [K14232]
* trnA-Ser-1: trnA-Ser-1 [K14233]
* trnA-Ser-2: trnA-Ser-2 [K14233]
* trnA-Ser-3: trnA-Ser-3 [K14233]
* trnA-Ser-4: trnA-Ser-4 [K14233]
* trnA-Ser-5: trnA-Ser-5 [K14233]
* trnA-Ser-6: trnA-Ser-6 [K14233]
* trnA-Thr-1: trnA-Thr-1 [K14234]
* trnA-Thr-2: trnA-Thr-2 [K14234]
* trnA-Thr-3: trnA-Thr-3 [K14234]
* trnA-Thr-4: trnA-Thr-4 [K14234]
* trnA-Thr-5: trnA-Thr-5 [K14234]
* trnA-Trp-1: trnA-Trp-1 [K14235]
* trnA-Trp-2: trnA-Trp-2 [K14235]
* trnA-Tyr-1: trnA-Tyr-1 [K14236]
* trnA-Tyr-2: trnA-Tyr-2 [K14236]
* trnA-Tyr-3: trnA-Tyr-3 [K14236]
* trnA-Val-1: trnA-Val-1 [K14237]
* trnA-Val-2: trnA-Val-2 [K14237]
* trnA-Val-3: trnA-Val-3 [K14237]
* trnA-Val-4: trnA-Val-4 [K14237]
* trnA-SeC_p_: trnA-SeC_p_ [K14238]

This pathway is Aminoacyl-tRNA biosynthesis - Clostridium perfringens 13.
KEGG pathway cpe00970
Class: Genetic Information Processing > Translation
